One subsystem of Path2Models BMID000000140840, a genome-scale metabolic model of Helicobacter pylori (strain G27): 1 reaction.
The model assigns no subsystems; reactions are grouped by the KEGG pathway of their KEGG reaction, so a group may be only a fragment of its pathway. Arrows are two-way because the pipeline did not curate directions.

1. Glycocholate amidohydrolase, EC 3.5.1.24
   glycocholate + H2O ⇌ glycine + cholate  (intracellular)

Subsystem: Primary bile acid biosynthesis